Achromobacter xylosoxidans GCF_003031105.1 (cristalzucsd/Achromobacter_xylosoxidans): Valine, leucine and isoleucine degradation
Organism: Achromobacter xylosoxidans
3 reactions and 7 genes.
The model file names no subsystems; reactions are grouped by the subsystem or pathway that their identifiers have in BiGG, VMH, KEGG or MetaCyc, so a group may be only a fragment of its pathway.

reaction | equation | compartment | EC | gene rule | PMID
MCCC: Methylcrotonoyl-CoA carboxylase | ATP + Bicarbonate + 3-Methylbut-2-enoyl-CoA => H+ + ADP + Phosphate + 3-Methylglutaconyl-CoA | cytoplasm | 6.4.1.4 | G_WP_107316322__46__1 [WP_107316322.1] and I6I48_RS04785 [WP_006386958.1] | -
MGCH: Methylglutaconyl-CoA hydratase | H2O + 3-Methylglutaconyl-CoA <=> Hydroxymethylglutaryl CoA | cytoplasm | 4.2.1.18 | G_WP_107316490__46__1 [WP_107316490.1] or G_WP_047993231__46__1 [WP_047993231.1] | -
OIVD1r: 2-oxoisovalerate dehydrogenase (acylating; 4-methyl-2-oxopentaoate) | NAD+ + 4-Methyl-2-oxopentanoate + CoA <=> NADH + CO2 + Isovaleryl-CoA | cytoplasm | 1.2.1, 1.2.1.25 | I6I48_RS17815 [WP_006386386.1] and G_WP_107316537__46__1 [WP_107316537.1] and G_WP_024068588__46__1 [WP_024068588.1] and I6I48_RS17815 [WP_006386386.1] | -